Path2Models BMID000000141886: Fatty acid elongation
Organism: Streptosporangium roseum (strain ATCC 12428 / DSM 43021 / JCM 3005 / NI 9100)
20 reactions and 41 genes.
The model assigns no subsystems; reactions are grouped by the KEGG pathway of their KEGG reaction, so a group may be only a fragment of its pathway. Arrows are two-way because the pipeline did not curate directions.

reaction | equation | compartment | EC | gene rule | PMID
butanoyl-CoA:acetyl-CoA C-butanoyltransferase | CoA + 3-oxohexanoyl-CoA ⇌ acetyl-CoA(4-) + butanoyl-CoA | intracellular | 2.3.1.155, 2.3.1.16, 2.3.1.9 | Sros_1054 or Sros_1484 or Sros_1534 or Sros_1546 or Sros_1697 or Sros_2056 or Sros_5456 or Sros_8201 or Sros_8290 or Sros_8569 or Sros_3621 or Sros_6729 | -
Hexanoyl-CoA:acetyl-CoA C-acyltransferase | CoA + 3-oxooctanoyl-CoA ⇌ acetyl-CoA(4-) + hexanoyl-CoA | intracellular | 2.3.1.155, 2.3.1.16, 2.3.1.9 | Sros_3621 or Sros_6729 | -
Octanoyl-CoA:acetyl-CoA C-acyltransferase | CoA + 3-oxodecanoyl-CoA ⇌ acetyl-CoA(4-) + octanoyl-CoA(4-) | intracellular | 2.3.1.155, 2.3.1.16, 2.3.1.9 | Sros_3621 or Sros_6729 | -
Decanoyl-CoA:acetyl-CoA C-acyltransferase | CoA + 3-oxolauroyl-CoA ⇌ acetyl-CoA(4-) + decanoyl-CoA | intracellular | 2.3.1.155, 2.3.1.16, 2.3.1.9 | Sros_3621 or Sros_6729 | -
Lauroyl-CoA:acetyl-CoA C-acyltransferase | CoA + 3-oxotetradecanoyl-CoA ⇌ acetyl-CoA(4-) + lauroyl-CoA(4-) | intracellular | 2.3.1.155, 2.3.1.16, 2.3.1.9 | Sros_3621 or Sros_6729 | -
myristoyl-CoA:acetylCoA C-myristoyltransferase | CoA + 3-oxopalmitoyl-CoA(4-) ⇌ acetyl-CoA(4-) + myristoyl-CoA(4-) | intracellular | 2.3.1.155, 2.3.1.16, 2.3.1.9 | Sros_3621 or Sros_6729 | -
trans-Tetradec-2-enoyl-CoA reductase | H(+) + NADPH + trans-tetradec-2-enoyl-CoA ⇌ myristoyl-CoA(4-) + NADP(+) | intracellular | 1.3.1.38, 1.3.1.8 | Sros_1435 or Sros_3995 or Sros_5752 or Sros_7782 | -
hexadecanoyl-CoA:NADP+ trans-2-oxidoreductase | H(+) + (E)-hexadec-2-enoyl-CoA + NADPH ⇌ NADP(+) + palmitoyl-CoA | intracellular | 1.3.1.38, 1.3.1.8 | Sros_1435 or Sros_3995 or Sros_5752 or Sros_7782 | -
trans-Dodec-2-enoyl-CoA reductase | H(+) + NADPH + trans-dodec-2-enoyl-CoA(4-) ⇌ lauroyl-CoA(4-) + NADP(+) | intracellular | 1.3.1.38, 1.3.1.8 | Sros_1435 or Sros_3995 or Sros_5752 or Sros_7782 | -
trans-Dec-2-enoyl-CoA reductase | H(+) + trans-dec-2-enoyl-CoA + NADPH ⇌ decanoyl-CoA + NADP(+) | intracellular | 1.3.1.38, 1.3.1.8 | Sros_1435 or Sros_3995 or Sros_5752 or Sros_7782 | -
trans-Oct-2-enoyl-CoA reductase | H(+) + NADPH + trans-oct-2-enoyl-CoA ⇌ octanoyl-CoA(4-) + NADP(+) | intracellular | 1.3.1.38, 1.3.1.8 | Sros_1435 or Sros_3995 or Sros_5752 or Sros_7782 | -
trans-Hex-2-enoyl-CoA reductase | H(+) + NADPH + trans-hex-2-enoyl-CoA ⇌ NADP(+) + hexanoyl-CoA | intracellular | 1.3.1.38, 1.3.1.8 | Sros_1435 or Sros_3995 or Sros_5752 or Sros_7782 | -
acyl-CoA:NADP+ 2-oxidoreductase | H(+) + trans-2,3-didehydroacyl-CoA + NADPH ⇌ acyl-CoA + NADP(+) | intracellular | 1.3.1.37, 1.3.1.38, 1.3.1.8, 1.3.1.93 | MetaCyc_GI0V_8889_MONOMER | -
Palmitoyl-CoA hydrolase | H2O + palmitoyl-CoA ⇌ H(+) + palmitate + CoA | intracellular | 3.1.2.2, 3.1.2.22 | Sros_8358 or Sros_2696 or Sros_5079 or Sros_5953 or Sros_7147 | -
(S)-Hydroxyhexanoyl-CoA hydro-lyase | H2O + trans-hex-2-enoyl-CoA ⇌ (S)-3-hydroxyhexanoyl-CoA | intracellular | 4.2.1.-, 4.2.1.17, 4.2.1.74 | Sros_0998 or Sros_1480 or Sros_2065 or Sros_2337 or Sros_3993 or Sros_8352 | -
(S)-Hydroxyoctanoyl-CoA hydro-lyase | H2O + trans-oct-2-enoyl-CoA ⇌ (S)-3-hydroxyoctanoyl-CoA | intracellular | 4.2.1.17, 4.2.1.74 | Sros_0998 or Sros_1480 or Sros_2065 or Sros_2337 or Sros_3993 or Sros_8352 | -
(S)-Hydroxydecanoyl-CoA hydro-lyase | H2O + trans-dec-2-enoyl-CoA ⇌ (S)-3-hydroxydecanoyl-CoA | intracellular | 4.2.1.17, 4.2.1.74 | Sros_0998 or Sros_1480 or Sros_2065 or Sros_2337 or Sros_3993 or Sros_8352 or MetaCyc_GI0V_298_MONOMER or MetaCyc_GI0V_1493_MONOMER or MetaCyc_GI0V_2083_MONOMER or MetaCyc_GI0V_2355_MONOMER or MetaCyc_GI0V_2397_MONOMER or MetaCyc_GI0V_4023_MONOMER or MetaCyc_GI0V_6000_MONOMER or MetaCyc_GI0V_6404_MONOMER or MetaCyc_GI0V_6500_MONOMER or MetaCyc_GI0V_8187_MONOMER or MetaCyc_GI0V_8422_MONOMER or MetaCyc_GI0V_8492_MONOMER or MetaCyc_GI0V_236_MONOMER | -
(S)-3-Hydroxydodecanoyl-CoA hydro-lyase | H2O + trans-dodec-2-enoyl-CoA(4-) ⇌ (S)-3-hydroxylauroyl-CoA | intracellular | 4.2.1.17, 4.2.1.74 | Sros_0998 or Sros_1480 or Sros_2065 or Sros_2337 or Sros_3993 or Sros_8352 | -
(S)-3-Hydroxytetradecanoyl-CoA hydro-lyase | H2O + trans-tetradec-2-enoyl-CoA ⇌ (S)-3-hydroxytetradecanoyl-CoA | intracellular | 4.2.1.17, 4.2.1.74 | Sros_0998 or Sros_1480 or Sros_2065 or Sros_2337 or Sros_3993 or Sros_8352 | -
(S)-3-Hydroxyhexadecanoyl-CoA hydro-lyase | H2O + (E)-hexadec-2-enoyl-CoA ⇌ (S)-3-hydroxypalmitoyl-CoA | intracellular | 4.2.1.17, 4.2.1.74 | Sros_0998 or Sros_1480 or Sros_2065 or Sros_2337 or Sros_3993 or Sros_8352 | -